One subsystem of AGORA2 Escherichia coli MS 115 1, a genome-scale metabolic model of Escherichia coli MS 115 1, version 2.01: 6 reactions and 2 genes.

- Cholate + NAD+ <-> 3alpha,12alpha-Dihydroxy-7-oxo-5beta-cholanate + H+ + NADH in the cytosol. 7-alpha-hydroxysteroid dehydrogenase, no gene assigned.
- Cholate [periplasm] + NAD+ [cytosol] <-> 3alpha,12alpha-Dihydroxy-7-oxo-5beta-cholanate [periplasm] + H+ [cytosol] + NADH [cytosol]. 7-alpha hydroxysteroid dehydrogenase, NAD+ dependent, cholate specific, periplasmatic, no gene assigned.
- chenodeoxycholate [periplasm] + NAD+ [cytosol] <-> 7-Dehydrochenodeoxycholate [periplasm] + H+ [cytosol] + NADH [cytosol]. 7-alpha hydroxysteroid dehydrogenase, NAD+ dependent, chenodeoxycholate specific, periplasmatic, no gene assigned.
- Glycodeoxycholic Acid + H2O -> deoxycholic acid + Glycine + H+ in the periplasm. Glycodeoxycholate hydrolysis by bile salt hydrolase (EC 3.5.1.24), periplasmatic, no gene assigned.
- 3alpha,7alpha,12alpha,24-Tetrahydroxy-5beta-cholestanoyl-CoA + NAD+ <-> 3alpha,7alpha,12alpha-trihydroxy-24-oxo-5beta-cholestan-26-oyl-CoA(4-) + H+ + NADH in the cytosol. rxn03289, encoded by HMPREF9540_RS07030 or HMPREF9540_RS12490.
- H2O + Taurodeoxycholic acid -> deoxycholic acid + Taurine in the periplasm. Taurodeoxycholate hydrolysis by bile salt hydrolase (EC 3.5.1.24), periplasmatic, no gene assigned.

Genes: HMPREF9540_RS07030, HMPREF9540_RS12490

Subsystem: Bile acid metabolism